Pathway: Cationic antimicrobial peptide (CAMP) resistance - Enterobacter hormaechei subsp. hoffmannii ECNIH3
KEGG pathway ecla01503
Organism: Enterobacter hormaechei subsp. hoffmannii ECNIH3 (Prokaryotes > Bacteria > Enterobacteria > Enterobacter)
The steps and any description are KEGG's general ones. This genome's genes are matched to them by orthology.
Class: Human Diseases > Drug resistance: antimicrobial

Cationic antimicrobial peptides (CAMPs) play an important role in host defense against microbial infection and are key components of the innate immune response. These are found among all classes of life ranging from prokaryotes to humans. In addition to the natural peptides, thousands of synthetic variants have been produced. CAMPs weaken the integrity of the bacterial inner and outer membranes and subsequently kill bacterial cells. On the other hand, bacteria have developed a number of mechanisms against CAMPs. These resistance mechanisms include decreased affinity to CAMPs by substitution of anionic cell surface constituents with cationic molecules; biosynthesis and crosslinking of cell envelope components; external trapping mechanisms that bind or neutralize the CAMPs by direct secretion of proteins, or the release of CAMPs binding molecules from the host cell surface; membrane efflux pumps; and production of peptidases.

Interactions and regulation (reference wiring, genes placed by orthology):
- C18G peptide activates ECNIH3_08420 [phoQ].
- ECNIH3_08420 [phoQ] activates ECNIH3_08425 [phoP].
- ECNIH3_08425 [phoP] induces expression of pagP/ECNIH3_13885 [pagP].
- ECNIH3_19420 [basS] activates ECNIH3_19415 [basR].
- ECNIH3_19415 [basR] induces expression of ECNIH3_09380 [eptA]/ECNIH3_23210 [eptA].
- ECNIH3_11600 [sapA] binds ECNIH3_11605 [sapB].
- ECNIH3_11615 [sapD] binds ECNIH3_11605 [sapB].
- ECNIH3_11620 [sapF] binds ECNIH3_11610 [sapC].
- ECNIH3_04170 [cutF] activates cpxA.
- cpxA activates ECNIH3_21635 [cpxR].
- ECNIH3_21635 [cpxR] induces expression of amiC/ECNIH3_02250 [amiABC]/ECNIH3_15545 [amiABC], ECNIH3_08345 [ldtA_B_C_E], ECNIH3_04020 [degP], ECNIH3_21920 [dsbA], ECNIH3_20305 [PPIA] and ECNIH3_10525 [marA].
- ECNIH3_10525 [marA] induces expression of ECNIH3_00475 [acrA]/ECNIH3_05195 [acrA]/ECNIH3_05590 [acrA], ECNIH3_00470 [acrB]/ECNIH3_05190 [acrB] and ECNIH3_18660 [tolC].
- ECNIH3_00475 [acrA]/ECNIH3_05195 [acrA]/ECNIH3_05590 [acrA] binds ECNIH3_00470 [acrB]/ECNIH3_05190 [acrB].
- The complex of ECNIH3_00475 [acrA]/ECNIH3_05195 [acrA]/ECNIH3_05590 [acrA] + ECNIH3_00470 [acrB]/ECNIH3_05190 [acrB] binds ECNIH3_18660 [tolC].
- ECNIH3_04110 [lpxA] activates KDO2-lipid A.

Genes:
- ECNIH3_08420: sensor protein PhoQ [K07637; EC 2.7.13.3]
- ECNIH3_08425: transcriptional regulator [K07660]
- ECNIH3_01320: phosphoethanolamine transferase [K12975; EC 2.7.8.42]
- pagP (ECNIH3_06030): phospholipid:lipid [K12973; EC 2.3.1.251]
- ECNIH3_13885: lipid [K12973; EC 2.3.1.251]
- ECNIH3_19420: sensor protein BasS/PmrB [K07643; EC 2.7.13.3]
- ECNIH3_19415: XRE family transcriptional regulator [K07771]
- ECNIH3_09380: hydrolase [K03760; EC 2.7.8.43]
- ECNIH3_23210: hydrolase [K03760; EC 2.7.8.43]
- ECNIH3_11600: peptide ABC transporter substrate-binding protein [K19226]
- ECNIH3_11605: peptide ABC transporter permease [K19227]
- ECNIH3_11610: peptide ABC transporter permease [K19228]
- ECNIH3_11615: peptide ABC transporter ATP-binding protein [K19229]
- ECNIH3_11620: peptide ABC transporter ATP-binding protein [K19230]
- ECNIH3_04170: copper homeostasis protein [K06079]
- cpxA (ECNIH3_21640): two-component sensor protein [K07640; EC 2.7.13.3]
- ECNIH3_21635: transcriptional regulator [K07662]
- ECNIH3_02250: N-acetylmuramoyl-l-alanine amidase II [K01448; EC 3.5.1.28]
- ECNIH3_15545: N-acetylmuramoyl-l-alanine amidase I [K01448; EC 3.5.1.28]
- amiC (ECNIH3_17270): N-acetylmuramoyl-L-alanine amidase [K01448; EC 3.5.1.28]
- ECNIH3_08345: peptigoglycan-binding protein LysM [K19236]
- ECNIH3_04020: serine endoprotease [K04771; EC 3.4.21.107]
- ECNIH3_21920: protein disulfide isomerase [K03673; EC 1.8.4.15]
- ECNIH3_20305: peptidylprolyl isomerase [K03767; EC 5.2.1.8]
- ECNIH3_10525: transcriptional regulator [K13632]
- ECNIH3_00475: acriflavine resistance protein E [K03585]
- ECNIH3_05195: multidrug transporter [K03585]
- ECNIH3_05590: RND transporter MFP subunit [K03585]
- ECNIH3_00470: multidrug transporter [K18138]
- ECNIH3_05190: multidrug transporter [K18138]
- ECNIH3_18660: membrane protein [K12340]
- ECNIH3_04110: UDP-N-acetylglucosamine acyltransferase [K00677; EC 2.3.1.129]
